Oxidative Phosphorylation in Campylobacter fetus subsp fetus RC11
Subsystem of EMBL GEMs Campylobacter fetus subsp fetus RC11, a genome-scale metabolic model of Campylobacter fetus subsp fetus RC11. It holds 12 reactions and 10 genes.
The model file names no subsystems; reactions are grouped by the subsystem or pathway that their identifiers have in BiGG, VMH, KEGG or MetaCyc, so a group may be only a fragment of its pathway.

1. Cytochrome oxidase bd (ubiquinol-8: 2 protons) (periplasm) (CYTBDpp)
   2 H+ [cytosol] + 0.5 O2 [cytosol] + Ubiquinol-8 [cytosol] → H2O [cytosol] + Ubiquinone-8 [cytosol] + 2 H+ [periplasm]
   Genes: WP_075494277.1 and WP_075531271.1

2. Formate dehydrogenase (quinone-8: 2 protons) (FDH2), EC 1.2.2.1
   Formate [cytosol] + 3 H+ [cytosol] + Ubiquinone-8 [cytosol] → CO2 [cytosol] + Ubiquinol-8 [cytosol] + 2 H+ [extracellular space]
   Genes: WP_082255612.1

3. L-Lactate dehydrogenase (ubiquinone) (L_LACD2), EC 1.1.2.3
   L-Lactate + Ubiquinone-8 → Pyruvate + Ubiquinol-8  (cytosol)
   Genes: WP_075495279.1 and WP_075531934.1 and WP_075531935.1

4. Thioredoxin reductase (NADPH) (TRDR), EC 1.8.1.9
   H+ + NADPH + Oxidized thioredoxin → NADP+ + Reduced thioredoxin  (cytosol)

5. Cytochrome oxidase bd (menaquinol-8: 2 protons) (periplasm) (CYTBD2pp)
   2 H+ [cytosol] + Menaquinol 8 [cytosol] + 0.5 O2 [cytosol] → H2O [cytosol] + Menaquinone 8 [cytosol] + 2 H+ [periplasm]
   Genes: WP_075494277.1 and WP_075531271.1

6. L-Lactate dehydrogenase (menaquinone) (L_LACD3), EC 1.1.2.3
   L-Lactate + Menaquinone 8 → Menaquinol 8 + Pyruvate  (cytosol)
   Genes: WP_075495279.1 and WP_075531934.1 and WP_075531935.1

7. Dimethyl sulfoxide reductase (Menaquinol 8) (DMSOR1e)
   Menaquinol 8 [cytosol] + Dimethyl sulfoxide [extracellular space] → Menaquinone 8 [cytosol] + Dimethyl sulfide [extracellular space] + H2O [extracellular space]
   Genes: WP_075531263.1 and WP_075531377.1

8. Trimethylamine N-oxide reductase (menaquinol 8) (TMAOR1e)
   Menaquinol 8 [cytosol] + H+ [extracellular space] + Trimethylamine N-oxide [extracellular space] → Menaquinone 8 [cytosol] + H2O [extracellular space] + Trimethylamine [extracellular space]
   Genes: (WP_075493610.1 and WP_075531788.1) or (WP_075531263.1 and WP_075531377.1)

9. Thiosulfate Dehydrogenase menaquinone 8  periplasm (TSULDHpp1)
   Menaquinol 8 [cytosol] + 2 H+ [periplasm] + Thiosulfate [periplasm] → 2 H+ [cytosol] + Menaquinone 8 [cytosol] + Hydrogen sulfide [periplasm] + Sulfite [periplasm]

10. Dimethyl sulfoxide reductase (Demethylmenaquinol 8) (DMSOR2e)
   2-Demethylmenaquinol 8 [cytosol] + Dimethyl sulfoxide [extracellular space] → 2-Demethylmenaquinone 8 [cytosol] + Dimethyl sulfide [extracellular space] + H2O [extracellular space]
   Genes: WP_075531263.1 and WP_075531377.1

11. Hydrogenase (Demethylmenaquinone-8: 2 protons) (HYD3), EC 1.18.99.1
   2-Demethylmenaquinone 8 [cytosol] + 2 H+ [cytosol] + H2 [cytosol] → 2-Demethylmenaquinol 8 [cytosol] + 2 H+ [extracellular space]

12. Trimethylamine N-oxide reductase (demethylmenaquinol 8) (TMAOR2e)
   2-Demethylmenaquinol 8 [cytosol] + H+ [extracellular space] + Trimethylamine N-oxide [extracellular space] → 2-Demethylmenaquinone 8 [cytosol] + H2O [extracellular space] + Trimethylamine [extracellular space]
   Genes: (WP_075493610.1 and WP_075531788.1) or (WP_075531263.1 and WP_075531377.1)